One subsystem of GCF_002902945.1 (allons42/eBiota), a genome-scale metabolic model of an organism or community that the file does not name: 7 reactions and 7 genes.
The model file names no subsystems; reactions are grouped by the subsystem or pathway that their identifiers have in BiGG, VMH, KEGG or MetaCyc, so a group may be only a fragment of its pathway.

- Acetyl-CoA + Decanoyl CoA <-> 3-Oxododecanoyl-CoA + CoA in the cytosol. Acetyl CoA C acyltransferase  decanoyl CoA (EC 2.3.1.16), encoded by WP_060602349.1.
- Acetyl-CoA + Dodecanoyl CoA n C120CoA <-> 3-Oxotetradecanoyl-CoA + CoA in the cytosol. Acetyl CoA C acyltransferase  dodecanoyl CoA, encoded by WP_060602349.1.
- O2 + 2 2-Methylbutanoyl-CoA -> 2 H2O + 2 Trans-2-Methylbut-2-enoyl-CoA in the cytosol. Acyl CoA dehydrogenase  2 methylbutnoyl CoA (EC 1.3.99.2), encoded by WP_060603688.1 or WP_060610357.1.
- NAD+ + Decanoyl CoA <-> Trans-Dec-2-enoyl-CoA + H+ + NADH in the cytosol. Acyl CoA dehydrogenase  decanoyl CoA (EC 1.1.1, 1.3.99.3), encoded by WP_060603688.1 or WP_060610406.1.
- NAD+ + Dodecanoyl CoA n C120CoA <-> H+ + NADH + Trans Dodec 2 enoyl CoA in the cytosol. Acyl CoA dehydrogenase  dodecanoyl CoA, encoded by WP_060603688.1 or WP_060610406.1.
- NAD+ + 3-Hydroxy-2-methylpropanoate -> H+ + NADH + S Methylmalonate semialdehyde in the cytosol. 3 hydroxyacyl CoA dehydrogenase, encoded by WP_060602352.1.
- Acetyl-CoA + 17 H+ + 6 Malonyl-CoA + 12 NADPH -> 6 CO2 + 7 CoA + 5 H2O + 12 NADP+ + Tetradecanoate (n-C14:0) in the cytosol. B-ketoacyl synthetase (n-C14:0) (EC 2.3.1.41), encoded by WP_054934034.1 and WP_060607355.1.

Genes: WP_060602349.1, WP_060603688.1, WP_060610357.1, WP_060610406.1, WP_060602352.1, WP_054934034.1, WP_060607355.1

Subsystem: Lipids